EMBL GEMs Oscillibacter ruminantium GH1: Lysine biosynthesis
Organism: Oscillibacter ruminantium GH1
3 reactions and 2 genes.
The model file names no subsystems; reactions are grouped by the subsystem or pathway that their identifiers have in BiGG, VMH, KEGG or MetaCyc, so a group may be only a fragment of its pathway.

1. L-2,3,4,5-tetrahydrodipicolinate N2-acetyltransferase (THPAT), EC 2.3.1.89
   Acetyl-CoA + H2O + 2,3,4,5-Tetrahydrodipicolinate => Coenzyme A + N-Acetyl-L-2-amino-6-oxopimelate  (cytosol)
   Genes: WP_040663938.1

2. E N-acetyl-L,L-diaminopimelate aminotransferase (ADAPAT), EC 2.6.1.-
   L-Glutamate + N-Acetyl-L-2-amino-6-oxopimelate <=> 2-Oxoglutarate + N6-Acetyl-LL-2,6-diaminoheptanedioate  (cytosol)
   Genes: WP_040661720.1

3. N-acetyl-L,L-diaminopimelate deacetylase (DAPDA), EC 3.5.1.47
   H2O + N6-Acetyl-LL-2,6-diaminoheptanedioate <=> LL-2,6-Diaminoheptanedioate + Acetate  (cytosol)